AGORA2 Escherichia coli DEC4E: Propanoate metabolism
Organism: Escherichia coli DEC4E
18 reactions and 32 genes.

- 2-Hydroxybutyrate + Nicotinamide adenine dinucleotide <-> 2-Oxobutanoate + proton + Nicotinamide adenine dinucleotide - reduced in the cytosol. 2-Hydroxybutyrate:NAD+ Oxidoreductase (EC 1.1.1.27), encoded by BC73_RS04040.
- 2-Oxobutanoate + Coenzyme A -> Formate + Propanoyl-CoA in the cytosol. 2-Oxobutanoate formate lyase (EC 2.3.1.54), encoded by (BC73_RS02610 or BC73_RS06460) or BC73_RS06460.
- Water + Oxaloacetate + Propanoyl-CoA -> 2-methylcitrate(3-) + Coenzyme A + proton in the cytosol. 2-Methylcitrate Synthase (EC 2.3.3.5), encoded by (WP_001285914.1 or BC73_RS22620) or BC73_RS18805.
- 2-methylcitrate(3-) -> (Z)-but-2-ene-1,2,3-tricarboxylate + Water in the cytosol. 2-methylcitrate dehydratase (EC 4.2.1.79), encoded by BC73_RS22615 or WP_001275870.1.
- (Z)-but-2-ene-1,2,3-tricarboxylate + Water -> (2S,3R)-3-hydroxybutane-1,2,3-tricarboxylate in the cytosol. 2-methylisocitrate dehydratase (EC 4.2.1.99), no gene assigned.
- (2S,3R)-3-hydroxybutane-1,2,3-tricarboxylate <-> Pyruvate + Succinate in the cytosol. methylisocitrate lyase (EC 4.1.3.30), encoded by WP_000052201.1 or BC73_RS22625.
- Malonyl-CoA + Pyruvate <-> Acetyl-CoA + Oxaloacetate in the cytosol. Malonyl CoA pyruvate carboxytransferase, encoded by BC73_RS01370.
- (S)-methylmalonyl-CoA(5-) + Pyruvate <-> Oxaloacetate + Propanoyl-CoA in the cytosol. S 2 Methyl 3 oxopropanoyl CoA pyruvate carboxyltransferase, encoded by BC73_RS01370.
- choloyl-CoA(4-) + Propanoyl-CoA <-> 3alpha,7alpha,12alpha-trihydroxy-24-oxo-5beta-cholestan-26-oyl-CoA(4-) + Coenzyme A in the cytosol. Propanoyl-CoA:acetyl-CoA C-acyltransferase, encoded by BC73_RS22575 or WP_001301800.1.
- hydrogenphosphate + Propanoyl-CoA -> Coenzyme A + Propanoyl phosphate in the cytosol. Phosphate acetyltransferase (EC 2.3.1.8), encoded by WP_000582946.1 or BC73_RS10340 or WP_000086716.1.
- ADP + Propanoyl phosphate <-> ATP + Propionate in the cytosol. Propionate kinase (EC 2.7.2.1), encoded by (WP_000095707.1 or BC73_RS06455 or BC73_RS10345) or (WP_001301837.1 or BC73_RS06455) or (WP_001301837.1 or BC73_RS06455).
- ATP + Coenzyme A + Propionate -> ADP + hydrogenphosphate + Propanoyl-CoA in the cytosol. Acetate Coenzyme A Ligase (ADP-Forming) (EC 6.2.1.13), encoded by (WP_000078217.1 or BC73_RS02230) and (WP_000010271.1 or BC73_RS22610).
- ATP + Coenzyme A + Propionate -> AMP + Propanoyl-CoA + Diphosphate in the cytosol. Acetyl Coenzyme A Synthase (Propionate) (EC 6.2.1.17), encoded by WP_000010271.1 or BC73_RS22610.
- 3-hydroxypropionate + Nicotinamide adenine dinucleotide <-> proton + 3-oxopropanoate + Nicotinamide adenine dinucleotide - reduced in the cytosol. 3-Hydroxypropionate Dehydrogenase (EC 1.1.1.59), encoded by BC73_RS21330.
- Coenzyme A + 3-oxopropanoate + Nicotinamide adenine dinucleotide phosphate <-> proton + Malonyl-CoA + Nicotinamide adenine dinucleotide phosphate - reduced in the cytosol. 3-Oxopropanoate:NADP+ oxidoreductase (decarboxylating, CoA-acetylating), encoded by BC73_RS05070 or WP_000799956.1.
- Acetoacetate + ATP + Coenzyme A -> Acetoacetyl-CoA + AMP + Diphosphate in the cytosol. Acetoacetyl Coenzyme A:Acetate Coa-Transferase (EC 6.2.1.16), encoded by (WP_032102015.1 or BC73_RS13495) and unknown gene.
- ATP + proton + Isobutyrate, 2-Methylpropanoate <-> 2-Methylpropanoyl phosphate + ADP in the cytosol. ATP:branched-chain-fatty-acid 1-phosphotransferase, encoded by WP_001290322.1.
- Succinyl-CoA <-> (R)-methylmalonyl-CoA(5-) in the cytosol. Methylmalonyl-CoA mutase (EC 5.4.99.2), encoded by BC73_RS07595 or WP_000064252.1.

Genes: BC73_RS04040, BC73_RS21330, WP_032102015.1, BC73_RS13495, WP_000078217.1, BC73_RS02230, WP_000010271.1, BC73_RS22610, WP_001290322.1, BC73_RS01370, BC73_RS22615, WP_001275870.1, WP_000052201.1, BC73_RS22625, WP_001285914.1, BC73_RS22620, BC73_RS18805, BC73_RS07595, WP_000064252.1, BC73_RS05070, WP_000799956.1, BC73_RS02610, BC73_RS06460, WP_000095707.1, BC73_RS06455, BC73_RS10345, WP_001301837.1, BC73_RS22575, WP_001301800.1, WP_000582946.1, BC73_RS10340, WP_000086716.1